Folate biosynthesis in Listeria monocytogenes 07PF0776
Subsystem of Path2Models BMID000000142608, a genome-scale metabolic model of Listeria monocytogenes 07PF0776. It holds 21 reactions and 11 genes.
The model assigns no subsystems; reactions are grouped by the KEGG pathway of their KEGG reaction, so a group may be only a fragment of its pathway. Arrows are two-way because the pipeline did not curate directions.

1. dihydrofolate:NAD+ oxidoreductase, EC 1.5.1.3
   H(+) + NADH(2-) + folate <-> dihydrofolate(2-) + NAD(+)  (intracellular)
   Genes: MUO_09615
   KEGG R02235

2. 5,6,7,8-tetrahydrofolate:NAD+ oxidoreductase, EC 1.5.1.3
   H(+) + NADH(2-) + dihydrofolate(2-) <-> (6S)-5,6,7,8-tetrahydrofolate + NAD(+)  (intracellular)
   Genes: MUO_09615
   KEGG R00936

3. 5,6,7,8-tetrahydrofolate:NAD+ oxidoreductase, EC 1.5.1.3
   2 H(+) + 2 NADH(2-) + folate <-> (6S)-5,6,7,8-tetrahydrofolate + 2 NAD(+)  (intracellular)
   Genes: MUO_09615
   KEGG R00937

4. 5,6,7,8-tetrahydrofolate:NADP+ oxidoreductase, EC 1.5.1.3
   H(+) + dihydrofolate(2-) + NADPH <-> NADP(+) + (6S)-5,6,7,8-tetrahydrofolate  (intracellular)
   Genes: MUO_09615
   KEGG R00939

5. dihydrofolate:NADP+ oxidoreductase, EC 1.5.1.3
   H(+) + NADPH + folate <-> dihydrofolate(2-) + NADP(+)  (intracellular)
   Genes: MUO_09615
   KEGG R02236

6. 7,8-dihydropteroate:L-glutamate ligase (ADP-forming), EC 6.3.2.12, 6.3.2.17
   H(+) + dihydrofolate(2-) + ADP + phosphate <-> ATP + L-glutamate + 7,8-dihydropteroate  (intracellular)
   Genes: MUO_07985
   KEGG R02237

7. 2-amino-4-hydroxy-6-hydroxymethyl-7,8-dihydropteridine-diphosphate:4-aminobenzoate 2-amino-4-hydroxydihydropteridine-6-methenyltransferase, EC 2.5.1.15
   2-Amino-4-hydroxy-6-hydroxymethyl-7,8-dihydropteridine diphosphate + 4-aminobenzoate <-> diphosphate(3-) + 7,8-dihydropteroate  (intracellular)
   Genes: MUO_01265
   KEGG R03067

8. 2-amino-4-hydroxy-6-hydroxymethyl-7,8-dihydropteridine:4-aminobenzoate 2-amino-4-hydroxydihydropteridine-6-methenyltransferase, EC 2.5.1.15
   H2O + 7,8-dihydropteroate <-> 4-aminobenzoate + 2-amino-6-(hydroxymethyl)-7,8-dihydropteridin-4-ol  (intracellular)
   Genes: MUO_01265
   KEGG R03066

9. ATP:2-amino-4-hydroxy-6-hydroxymethyl-7,8-dihydropteridine 6'-pyrophosphotransferase, EC 2.7.6.3
   H(+) + 2-Amino-4-hydroxy-6-hydroxymethyl-7,8-dihydropteridine diphosphate + AMP <-> ATP + 2-amino-6-(hydroxymethyl)-7,8-dihydropteridin-4-ol  (intracellular)
   Genes: MUO_01275
   KEGG R03503

10. 2-amino-4-hydroxy-6-(D-erythro-1,2,3-trihydroxypropyl)-7,8-dihydropteridine glycolaldehyde-lyase, EC 4.1.2.25
   7,8-dihydroneopterin <-> glycolaldehyde + 2-amino-6-(hydroxymethyl)-7,8-dihydropteridin-4-ol  (intracellular)
   Genes: MUO_01270
   KEGG R03504

11. 4-amino-4-deoxychorismate pyruvate-lyase, EC 4.1.3.38
   H(+) + pyruvate + 4-aminobenzoate <-> 4-amino-4-deoxychorismate(1-)  (intracellular)
   Genes: MUO_13810
   KEGG R05553

12. chorismate:L-glutamine aminotransferase, EC 2.6.1.85
   chorismate(2-) + L-glutamine zwitterion <-> 4-amino-4-deoxychorismate(1-) + L-glutamate  (intracellular)
   Genes: MUO_13810
   KEGG R01716

13. Tetrahydrofolyl-[Glu](n):L-glutamate gamma-ligase (ADP-forming), EC 6.3.2.17
   Tetrahydrofolyl-[Glu](n) + ATP + L-glutamate <-> Tetrahydrofolyl-[Glu](n) + ADP + phosphate  (intracellular)
   Genes: MUO_07985
   KEGG R04241

14. Tetrahydrofolate:L-glutamate gamma-ligase (ADP-forming), EC 6.3.2.17
   ATP + (6S)-5,6,7,8-tetrahydrofolate + L-glutamate <-> a tetrahydrofolate-glutamate + ADP + phosphate  (intracellular)
   Genes: MUO_07985
   KEGG R00942

15. GTP 8,9-lyase (cyclic pyranopterin monophosphate-forming), EC 4.1.99.18
   H2O + GTP <-> diphosphate(3-) + cyclic pyranopterin monophosphate hydrate  (intracellular)
   Genes: MUO_05505 or MUO_05510
   KEGG R09394

16. R09395
   cyclic pyranopterin monophosphate hydrate + 2 a sulfur acceptor <-> Molybdopterin  (intracellular)
   Genes: MUO_05495 or MUO_05500
   KEGG R09395

17. 5,6,7,8-tetrahydrofolate:NADP+ oxidoreductase, EC 1.5.1.3
   2 H(+) + 2 NADPH + folate <-> 2 NADP(+) + (6S)-5,6,7,8-tetrahydrofolate  (intracellular)
   Genes: MUO_09615
   KEGG R00940

18. 2-Amino-4-hydroxy-6-(erythro-1,2,3-trihydroxypropyl) dihydropteridine triphosphate hydrolase, EC 3.5.4.16
   H(+) + H2O + 7,8-dihydroneopterin 3'-triphosphate(4-) <-> 2,5-Diamino-6-(5'-triphosphoryl-3',4'-trihydroxy-2'-oxopentyl)- amino-4-oxopyrimidine  (intracellular)
   Genes: MUO_09915
   KEGG R04639

19. 2,5-Diaminopyrimidine nucleoside triphosphate mutase, EC 3.5.4.16
   H(+) + triaminopyrimidine triphosphate <-> 2,5-Diamino-6-(5'-triphosphoryl-3',4'-trihydroxy-2'-oxopentyl)- amino-4-oxopyrimidine  (intracellular)
   Genes: MUO_09915
   KEGG R05048

20. GTP 8,9-hydrolase, EC 3.5.4.16
   H(+) + H2O + GTP <-> Formamidopyrimidine nucleoside triphosphate  (intracellular)
   Genes: MUO_09915
   KEGG R00428

21. formamidopyrimidine nucleoside triphosphate amidohydrolase, EC 3.5.4.16
   H2O + Formamidopyrimidine nucleoside triphosphate <-> 2 H(+) + formate + triaminopyrimidine triphosphate  (intracellular)
   Genes: MUO_09915
   KEGG R05046